formaldehyde oxidation I in Nostoc punctiforme
Subsystem of Nostoc-punctiforme (paromita98/RECONSTRUCTION-OF-GENOME-SCALE-METABOLIC-MODEL), a genome-scale metabolic model of Nostoc punctiforme. It holds 8 reactions and 4 genes.

1. D-glucose-6-phosphate aldose-ketose-isomerase (rxn00558_c0), EC 5.3.1.9
   D-glucose-6-phosphate ⇌ D-fructose-6-phosphate  (cytosol)
   Genes: NC_010628_1_4940007_4941527

2. beta-D-Glucose 6-phosphate ketol-isomerase (rxn02380_c0), EC 5.3.1.9
   beta-D-Glucose 6-phosphate ⇌ D-fructose-6-phosphate  (cytosol)
   Genes: NC_010628_1_4940007_4941527

3. D-glucose-6-phosphate:NADP+ 1-oxidoreductase (rxn00604_c0), EC 1.1.1.49
   NADP + D-glucose-6-phosphate ⇌ H+ + NADPH + 6-phospho-D-glucono-1-5-lactone  (cytosol)
   Genes: NC_010628_1_3679492_3680823 or NC_010628_1_4109505_4110836 or NC_010628_1_5058247_5059713

4. 6-Phospho-D-glucono-1,5-lactone lactonohydrolase (rxn01476_c0), EC 3.1.1.31
   H2O + 6-phospho-D-glucono-1-5-lactone → H+ + 6-Phospho-D-gluconate  (cytosol)

5. beta-D-Glucose-6-phosphate:NADP+ 1-oxoreductase (rxn01975_c0), EC 1.1.1.49
   NADP + beta-D-Glucose 6-phosphate ⇌ H+ + NADPH + 6-phospho-D-glucono-1-5-lactone  (cytosol)
   Genes: NC_010628_1_3679492_3680823 or NC_010628_1_4109505_4110836 or NC_010628_1_5058247_5059713

6. D-glucose-6-phosphate:NADP+ 1-oxidoreductase (rxn15072_c0), EC 1.1.1.49
   NADP + 6-O-phosphonato-alpha-D-glucopyranose ⇌ H+ + NADPH + 6-phospho-D-glucono-1-5-lactone  (cytosol)
   Genes: NC_010628_1_3679492_3680823 or NC_010628_1_4109505_4110836 or NC_010628_1_5058247_5059713

7. alpha-D-Glucose 6-phosphate ketol-isomerase (rxn01977_c0), EC 5.3.1.9
   D-glucose-6-phosphate ⇌ beta-D-Glucose 6-phosphate  (cytosol)
   Genes: NC_010628_1_4940007_4941527

8. alpha-D-Glucose 6-phosphate ketol-isomerase (rxn15364_c0), EC 5.3.1.9
   6-O-phosphonato-alpha-D-glucopyranose ⇌ 6-O-phosphonato-beta-D-fructofuranose  (cytosol)
   Genes: NC_010628_1_4940007_4941527